726.440 (emmamglass/Bacterial_Pathogens_GENRE_Database): Lysine degradation
Organism: Haemophilus haemolyticus
3 reactions and 3 genes.
The model file names no subsystems; reactions are grouped by the subsystem or pathway that their identifiers have in BiGG, VMH, KEGG or MetaCyc, so a group may be only a fragment of its pathway.
Identifiers like hay:C3V42_00995 are KEGG genes, often of other species, which seem to stand in for this genome's matching genes.

1. 2-oxoacid dehydrogenase family protein (rxn31236_c), EC 2.3.1.61
   Glutaryl-CoA + Dihydrolipoamide ⇌ S-Glutaryldihydrolipoamide-E + CoA + H+  (cytosol)
   Genes: hay:C3V42_00995

2. 2-Oxoglutarate Dehydrogenase E1 Component, Putative / Oxoglutarate Decarboxylase, Putative / Alpha-Ketoglutaric Dehydrogenase, Putative (rxn31227_c), EC 1.2.4.2
   2-Oxoadipate + Lipoamide ⇌ CO2 + S-Glutaryldihydrolipoamide-E  (cytosol)
   Genes: hhz:NCTC10839_01214

3. L-Lysine 2,3-aminomutase (rxn00321_c), EC 5.4.3.2
   L-Lysine ⇌ L-beta-Lysine  (cytosol)
   Genes: pbs:Plabr_0677

Genes: hay:C3V42_00995, pbs:Plabr_0677, hhz:NCTC10839_01214